Model Exported from COBRA Toolbox (duartetorreserick/Genome-scale_metabolic_reconstruction): pyridoxal 5'-phosphate salvage I
Organism: an organism or community that the file does not name
4 reactions and 3 genes.
The model file names no subsystems; reactions are grouped by the subsystem or pathway that their identifiers have in BiGG, VMH, KEGG or MetaCyc, so a group may be only a fragment of its pathway.

- ATP + pyridoxamine → H+ + ADP + pyridoxamine 5'-phosphate in the cytosol. ATP:pyridoxal 5'-phosphotransferase (EC 2.7.1.35), no gene assigned. Rhea 25105; KEGG R02493.
- ATP + pyridoxal → H+ + ADP + pyridoxal 5'-phosphate in the cytosol. ATP:pyridoxal 5'-phosphotransferase (EC 2.7.1.35), encoded by G_PHVUL.001G232200 [PHVUL.001G232200]. Rhea 10225; KEGG R00174.
- ATP + pyridoxine → H+ + ADP + pyridoxine 5'-phosphate in the cytosol. ATP:pyridoxal 5'-phosphotransferase (EC 2.7.1.35), no gene assigned. Rhea 25109; KEGG R01909.
- oxygen + pyridoxine 5'-phosphate → pyridoxal 5'-phosphate + hydrogen peroxide in the cytosol. Pyridoxine 5-phosphate:oxygen oxidoreductase (deaminating) (EC 1.4.3.5), encoded by G_PHVUL.010G115400 [PHVUL.010G115400] or G_PHVUL.009G037700 [PHVUL.009G037700]. Rhea 15150; KEGG R00278.